modelPP_Insulin (edkerk/pcSecYeastSpecies): Reactions with no subsystem (part 39 of 115)
Organism: Komagataella phaffii GS115
18082 reactions and 849 genes.

7920. r_PAS_chr1-4_0514_subunit_degradation
   989 H2O + 989 ATP + PAS_chr1-4_0514_subunit → 989 H+ + 989 Phosphate + 46 L-Glutamine + 53 L-Glutamate + 989 ADP + 10 L-Methionine + 58 L-Serine + 43 L-Alanine + 51 L-Aspartate + 35 Glycine + 51 L-Asparagine + 34 L-Arginine + 15 L-Tryptophan + 37 L-Phenylalanine + 65 L-Lysine + 26 L-Tyrosine + 39 L-Threonine + 5 L-Cysteine + 68 L-Leucine + 14 L-Histidine + 40 L-Valine + 26 L-Proline + 46 L-Isoleucine  (cytoplasm)

7921. r_PAS_chr1-4_0538_subunit_degradation
   913 H2O + 913 ATP + PAS_chr1-4_0538_subunit → 913 H+ + 913 Phosphate + 35 L-Glutamine + 37 L-Glutamate + 913 ADP + 14 L-Methionine + 53 L-Serine + 62 L-Alanine + 41 L-Aspartate + 48 Glycine + 33 L-Asparagine + 31 L-Arginine + 8 L-Tryptophan + 32 L-Phenylalanine + 51 L-Lysine + 28 L-Tyrosine + 35 L-Threonine + 9 L-Cysteine + 71 L-Leucine + 13 L-Histidine + 40 L-Valine + 15 L-Proline + 48 L-Isoleucine  (cytoplasm)

7922. r_PAS_chr1-4_0558_subunit_degradation
   577 H2O + 577 ATP + PAS_chr1-4_0558_subunit → 577 H+ + 577 Phosphate + 15 L-Glutamine + 32 L-Glutamate + 577 ADP + 8 L-Methionine + 34 L-Serine + 19 L-Alanine + 29 L-Aspartate + 22 Glycine + 20 L-Asparagine + 28 L-Arginine + 10 L-Tryptophan + 23 L-Phenylalanine + 22 L-Lysine + 19 L-Tyrosine + 34 L-Threonine + 5 L-Cysteine + 35 L-Leucine + 12 L-Histidine + 31 L-Valine + 22 L-Proline + 25 L-Isoleucine  (cytoplasm)

7923. r_PAS_chr1-4_0570_subunit_degradation
   698 H2O + 698 ATP + PAS_chr1-4_0570_subunit → 698 H+ + 698 Phosphate + 13 L-Glutamine + 21 L-Glutamate + 698 ADP + 19 L-Methionine + 42 L-Serine + 32 L-Alanine + 24 L-Aspartate + 54 Glycine + 16 L-Asparagine + 18 L-Arginine + 9 L-Tryptophan + 45 L-Phenylalanine + 27 L-Lysine + 25 L-Tyrosine + 31 L-Threonine + 9 L-Cysteine + 42 L-Leucine + 3 L-Histidine + 44 L-Valine + 17 L-Proline + 47 L-Isoleucine  (cytoplasm)

7924. r_PAS_chr1-4_0575_subunit_degradation
   117 H2O + 117 ATP + PAS_chr1-4_0575_subunit → 117 H+ + 117 Phosphate + 3 L-Glutamine + 6 L-Glutamate + 117 ADP + 2 L-Methionine + 8 L-Serine + 8 L-Alanine + L-Aspartate + 4 Glycine + 2 L-Asparagine + 4 L-Arginine + 6 L-Phenylalanine + 9 L-Lysine + 2 L-Tyrosine + 7 L-Threonine + 9 L-Leucine + L-Histidine + 6 L-Valine + 7 L-Proline + 6 L-Isoleucine  (cytoplasm)

7925. r_PAS_chr1-4_0593_subunit_degradation
   474 H2O + 474 ATP + PAS_chr1-4_0593_subunit → 474 H+ + 474 Phosphate + 9 L-Glutamine + 30 L-Glutamate + 474 ADP + 9 L-Methionine + 29 L-Serine + 37 L-Alanine + 16 L-Aspartate + 25 Glycine + 13 L-Asparagine + 13 L-Arginine + L-Tryptophan + 17 L-Phenylalanine + 22 L-Lysine + 12 L-Tyrosine + 19 L-Threonine + 5 L-Cysteine + 31 L-Leucine + 4 L-Histidine + 27 L-Valine + 24 L-Proline + 23 L-Isoleucine  (cytoplasm)

7926. r_PAS_chr1-4_0615_subunit_degradation
   410 H2O + 410 ATP + PAS_chr1-4_0615_subunit → 410 H+ + 410 Phosphate + 9 L-Glutamine + 12 L-Glutamate + 410 ADP + 4 L-Methionine + 27 L-Serine + 37 L-Alanine + 6 L-Aspartate + 38 Glycine + 7 L-Asparagine + 8 L-Arginine + 20 L-Phenylalanine + 17 L-Lysine + 12 L-Tyrosine + 23 L-Threonine + 4 L-Cysteine + 35 L-Leucine + 2 L-Histidine + 16 L-Valine + 17 L-Proline + 23 L-Isoleucine  (cytoplasm)

7927. r_PAS_chr1-4_0617_SP_degradation
   27 H2O + 27 ATP + PAS_chr1-4_0617_sp → 27 H+ + 27 Phosphate + 2 L-Glutamate + 27 ADP + L-Methionine + 4 L-Serine + L-Alanine + L-Aspartate + 2 Glycine + 2 L-Lysine + 2 L-Tyrosine + 2 L-Leucine + 2 L-Valine + L-Proline + L-Isoleucine  (cytoplasm)

7928. r_PAS_chr1-4_0632_subunit_degradation
   1275 H2O + 1275 ATP + PAS_chr1-4_0632_subunit → 1275 H+ + 1275 Phosphate + 25 L-Glutamine + 58 L-Glutamate + 1275 ADP + 16 L-Methionine + 65 L-Serine + 104 L-Alanine + 45 L-Aspartate + 79 Glycine + 50 L-Asparagine + 41 L-Arginine + 2 L-Tryptophan + 28 L-Phenylalanine + 68 L-Lysine + 20 L-Tyrosine + 57 L-Threonine + 11 L-Cysteine + 89 L-Leucine + 19 L-Histidine + 90 L-Valine + 53 L-Proline + 62 L-Isoleucine  (cytoplasm)

7929. r_PAS_chr1-4_0645_subunit_degradation
   716 H2O + 716 ATP + PAS_chr1-4_0645_subunit → 716 H+ + 716 Phosphate + 24 L-Glutamine + 33 L-Glutamate + 716 ADP + 9 L-Methionine + 37 L-Serine + 32 L-Alanine + 32 L-Aspartate + 29 Glycine + 22 L-Asparagine + 28 L-Arginine + 7 L-Tryptophan + 27 L-Phenylalanine + 47 L-Lysine + 19 L-Tyrosine + 32 L-Threonine + 5 L-Cysteine + 54 L-Leucine + 10 L-Histidine + 39 L-Valine + 31 L-Proline + 35 L-Isoleucine  (cytoplasm)

7930. r_PAS_chr1-4_0663_subunit_degradation
   357 H2O + 357 ATP + PAS_chr1-4_0663_subunit → 357 H+ + 357 Phosphate + 11 L-Glutamine + 18 L-Glutamate + 357 ADP + 7 L-Methionine + 24 L-Serine + 21 L-Alanine + 13 L-Aspartate + 13 Glycine + 17 L-Asparagine + 11 L-Arginine + 3 L-Tryptophan + 13 L-Phenylalanine + 20 L-Lysine + 7 L-Tyrosine + 11 L-Threonine + 2 L-Cysteine + 38 L-Leucine + 3 L-Histidine + 20 L-Valine + 9 L-Proline + 15 L-Isoleucine  (cytoplasm)

7931. r_PAS_chr1-4_0673_SP_degradation
   27 H2O + 27 ATP + PAS_chr1-4_0673_sp → 27 H+ + 27 Phosphate + 27 ADP + L-Methionine + 5 L-Serine + 2 L-Alanine + L-Aspartate + 2 L-Phenylalanine + L-Lysine + 2 L-Tyrosine + 3 L-Leucine + 4 L-Valine  (cytoplasm)

7932. r_PAS_chr1-4_0675_subunit_degradation
   605 H2O + 605 ATP + PAS_chr1-4_0675_subunit → 605 H+ + 605 Phosphate + 16 L-Glutamine + 29 L-Glutamate + 605 ADP + 8 L-Methionine + 41 L-Serine + 23 L-Alanine + 32 L-Aspartate + 20 Glycine + 26 L-Asparagine + 18 L-Arginine + 3 L-Tryptophan + 30 L-Phenylalanine + 41 L-Lysine + 25 L-Tyrosine + 25 L-Threonine + 4 L-Cysteine + 37 L-Leucine + 12 L-Histidine + 29 L-Valine + 17 L-Proline + 31 L-Isoleucine  (cytoplasm)

7933. r_PAS_chr1-4_0685_SP_degradation
   27 H2O + 27 ATP + PAS_chr1-4_0685_sp → 27 H+ + 27 Phosphate + L-Glutamine + 27 ADP + L-Methionine + 2 L-Aspartate + Glycine + 2 L-Asparagine + L-Arginine + 2 L-Lysine + L-Tyrosine + 2 L-Threonine + 2 L-Leucine + 3 L-Valine + 3 L-Isoleucine  (cytoplasm)

7934. r_PAS_chr1-4_0696_SP_degradation
   27 H2O + 27 ATP + PAS_chr1-4_0696_sp → 27 H+ + 27 Phosphate + 27 ADP + L-Methionine + 2 L-Serine + 3 L-Alanine + Glycine + L-Asparagine + 2 L-Arginine + L-Tryptophan + L-Phenylalanine + L-Threonine + 5 L-Leucine + 2 L-Valine + L-Isoleucine  (cytoplasm)

7935. r_PAS_chr1-4_0703_subunit_degradation
   798 H2O + 798 ATP + PAS_chr1-4_0703_subunit → 798 H+ + 798 Phosphate + 27 L-Glutamine + 47 L-Glutamate + 798 ADP + 10 L-Methionine + 54 L-Serine + 26 L-Alanine + 41 L-Aspartate + 25 Glycine + 25 L-Asparagine + 29 L-Arginine + 9 L-Tryptophan + 30 L-Phenylalanine + 55 L-Lysine + 13 L-Tyrosine + 31 L-Threonine + 12 L-Cysteine + 61 L-Leucine + 13 L-Histidine + 39 L-Valine + 31 L-Proline + 37 L-Isoleucine  (cytoplasm)

7936. r_PAS_chr2-1_0055_SP_degradation
   27 H2O + 27 ATP + PAS_chr2-1_0055_sp → 27 H+ + 27 Phosphate + L-Glutamine + L-Glutamate + 27 ADP + L-Methionine + 3 L-Alanine + 5 Glycine + L-Tyrosine + L-Threonine + 3 L-Leucine + 2 L-Valine + 2 L-Proline + L-Isoleucine  (cytoplasm)

7937. r_PAS_chr2-1_0057_SP_degradation
   27 H2O + 27 ATP + PAS_chr2-1_0057_sp → 27 H+ + 27 Phosphate + L-Glutamine + L-Glutamate + 27 ADP + L-Methionine + 4 L-Serine + L-Alanine + L-Aspartate + 2 Glycine + L-Asparagine + L-Arginine + L-Phenylalanine + 3 L-Lysine + L-Threonine + 2 L-Valine + L-Proline  (cytoplasm)

7938. r_PAS_chr2-1_0065_SP_degradation
   27 H2O + 27 ATP + PAS_chr2-1_0065_sp → 27 H+ + 27 Phosphate + L-Glutamine + 2 L-Glutamate + 27 ADP + L-Methionine + 4 L-Serine + 3 L-Aspartate + Glycine + 3 L-Asparagine + 2 L-Phenylalanine + L-Lysine + L-Tyrosine + L-Leucine + L-Valine  (cytoplasm)

7939. r_PAS_chr2-1_0089_subunit_degradation
   1301 H2O + 1301 ATP + PAS_chr2-1_0089_subunit → 1301 H+ + 1301 Phosphate + 46 L-Glutamine + 71 L-Glutamate + 1301 ADP + 17 L-Methionine + 83 L-Serine + 63 L-Alanine + 55 L-Aspartate + 68 Glycine + 42 L-Asparagine + 50 L-Arginine + 15 L-Tryptophan + 45 L-Phenylalanine + 63 L-Lysine + 35 L-Tyrosine + 43 L-Threonine + 9 L-Cysteine + 83 L-Leucine + 32 L-Histidine + 65 L-Valine + 54 L-Proline + 63 L-Isoleucine  (cytoplasm)

7940. r_PAS_chr2-1_0090_subunit_degradation
   664 H2O + 664 ATP + PAS_chr2-1_0090_subunit → 664 H+ + 664 Phosphate + 16 L-Glutamine + 31 L-Glutamate + 664 ADP + 14 L-Methionine + 34 L-Serine + 36 L-Alanine + 23 L-Aspartate + 32 Glycine + 26 L-Asparagine + 16 L-Arginine + 6 L-Tryptophan + 20 L-Phenylalanine + 51 L-Lysine + 20 L-Tyrosine + 30 L-Threonine + 8 L-Cysteine + 49 L-Leucine + 13 L-Histidine + 22 L-Valine + 28 L-Proline + 37 L-Isoleucine  (cytoplasm)

7941. r_PAS_chr2-1_0100_subunit_degradation
   319 H2O + 319 ATP + PAS_chr2-1_0100_subunit → 319 H+ + 319 Phosphate + 10 L-Glutamine + 39 L-Glutamate + 319 ADP + 3 L-Methionine + 20 L-Serine + 22 L-Alanine + 21 L-Aspartate + 10 Glycine + 13 L-Asparagine + 5 L-Arginine + L-Tryptophan + 5 L-Phenylalanine + 23 L-Lysine + 4 L-Tyrosine + 12 L-Threonine + 16 L-Leucine + 5 L-Histidine + 19 L-Valine + 9 L-Proline + 10 L-Isoleucine  (cytoplasm)

7942. r_PAS_chr2-1_0103_SP_degradation
   28 H2O + 28 ATP + PAS_chr2-1_0103_sp → 28 H+ + 28 Phosphate + L-Glutamine + L-Glutamate + 28 ADP + L-Methionine + 3 L-Serine + 3 L-Alanine + 2 L-Phenylalanine + L-Threonine + 5 L-Leucine + L-Valine + L-Proline + 3 L-Isoleucine  (cytoplasm)

7943. r_PAS_chr2-1_0111_subunit_degradation
   289 H2O + 289 ATP + PAS_chr2-1_0111_subunit → 289 H+ + 289 Phosphate + 10 L-Glutamine + 14 L-Glutamate + 289 ADP + 3 L-Methionine + 15 L-Serine + 8 L-Alanine + 14 L-Aspartate + 15 Glycine + 10 L-Asparagine + 13 L-Arginine + 2 L-Tryptophan + 6 L-Phenylalanine + 18 L-Lysine + 8 L-Tyrosine + 10 L-Threonine + 2 L-Cysteine + 27 L-Leucine + 4 L-Histidine + 9 L-Valine + 14 L-Proline + 22 L-Isoleucine  (cytoplasm)

7944. r_PAS_chr2-1_0120_subunit_degradation
   475 H2O + 475 ATP + PAS_chr2-1_0120_subunit → 475 H+ + 475 Phosphate + 10 L-Glutamine + 21 L-Glutamate + 475 ADP + 10 L-Methionine + 37 L-Serine + 23 L-Alanine + 16 L-Aspartate + 26 Glycine + 20 L-Asparagine + 14 L-Arginine + L-Tryptophan + 12 L-Phenylalanine + 25 L-Lysine + 13 L-Tyrosine + 25 L-Threonine + 5 L-Cysteine + 36 L-Leucine + 6 L-Histidine + 27 L-Valine + 16 L-Proline + 24 L-Isoleucine  (cytoplasm)

7945. r_PAS_chr2-1_0123_subunit_degradation
   1326 H2O + 1326 ATP + PAS_chr2-1_0123_subunit → 1326 H+ + 1326 Phosphate + 41 L-Glutamine + 56 L-Glutamate + 1326 ADP + 14 L-Methionine + 91 L-Serine + 42 L-Alanine + 70 L-Aspartate + 51 Glycine + 52 L-Asparagine + 47 L-Arginine + 18 L-Tryptophan + 36 L-Phenylalanine + 80 L-Lysine + 45 L-Tyrosine + 56 L-Threonine + 17 L-Cysteine + 102 L-Leucine + 29 L-Histidine + 64 L-Valine + 42 L-Proline + 68 L-Isoleucine  (cytoplasm)

7946. r_PAS_chr2-1_0125_subunit_degradation
   1595 H2O + 1595 ATP + PAS_chr2-1_0125_subunit → 1595 H+ + 1595 Phosphate + 53 L-Glutamine + 91 L-Glutamate + 1595 ADP + 45 L-Methionine + 78 L-Serine + 67 L-Alanine + 77 L-Aspartate + 83 Glycine + 43 L-Asparagine + 86 L-Arginine + 9 L-Tryptophan + 46 L-Phenylalanine + 71 L-Lysine + 43 L-Tyrosine + 77 L-Threonine + 17 L-Cysteine + 101 L-Leucine + 31 L-Histidine + 66 L-Valine + 55 L-Proline + 89 L-Isoleucine  (cytoplasm)

7947. r_PAS_chr2-1_0140_SP_degradation
   40 H2O + 40 ATP + PAS_chr2-1_0140_sp → 40 H+ + 40 Phosphate + 40 ADP + 3 L-Methionine + 2 L-Serine + 5 L-Alanine + L-Arginine + L-Tryptophan + L-Phenylalanine + 2 L-Lysine + L-Tyrosine + L-Threonine + 7 L-Leucine + 4 L-Valine + 3 L-Proline  (cytoplasm)

7948. r_PAS_chr2-1_0146_subunit_degradation
   215 H2O + 215 ATP + PAS_chr2-1_0146_subunit → 215 H+ + 215 Phosphate + 6 L-Glutamine + 15 L-Glutamate + 215 ADP + 4 L-Methionine + 10 L-Serine + 9 L-Alanine + 8 L-Aspartate + 8 Glycine + 12 L-Asparagine + 7 L-Arginine + 6 L-Phenylalanine + 13 L-Lysine + 11 L-Tyrosine + 8 L-Threonine + 18 L-Leucine + 5 L-Histidine + 14 L-Valine + 6 L-Proline + 7 L-Isoleucine  (cytoplasm)

7949. r_PAS_chr2-1_0163_subunit_degradation
   1420 H2O + 1420 ATP + PAS_chr2-1_0163_subunit → 1420 H+ + 1420 Phosphate + 45 L-Glutamine + 73 L-Glutamate + 1420 ADP + 26 L-Methionine + 77 L-Serine + 63 L-Alanine + 66 L-Aspartate + 54 Glycine + 59 L-Asparagine + 55 L-Arginine + 8 L-Tryptophan + 50 L-Phenylalanine + 84 L-Lysine + 44 L-Tyrosine + 64 L-Threonine + 21 L-Cysteine + 102 L-Leucine + 17 L-Histidine + 70 L-Valine + 47 L-Proline + 69 L-Isoleucine  (cytoplasm)

7950. r_PAS_chr2-1_0166_subunit_degradation
   451 H2O + 451 ATP + PAS_chr2-1_0166_subunit → 451 H+ + 451 Phosphate + 12 L-Glutamine + 15 L-Glutamate + 451 ADP + 10 L-Methionine + 38 L-Serine + 27 L-Alanine + 10 L-Aspartate + 32 Glycine + 11 L-Asparagine + 14 L-Arginine + 6 L-Tryptophan + 19 L-Phenylalanine + 13 L-Lysine + 16 L-Tyrosine + 27 L-Threonine + 2 L-Cysteine + 37 L-Leucine + 10 L-Histidine + 20 L-Valine + 13 L-Proline + 16 L-Isoleucine  (cytoplasm)

7951. r_PAS_chr2-1_0168_subunit_degradation
   1086 H2O + 1086 ATP + PAS_chr2-1_0168_subunit → 1086 H+ + 1086 Phosphate + 39 L-Glutamine + 51 L-Glutamate + 1086 ADP + 10 L-Methionine + 65 L-Serine + 58 L-Alanine + 43 L-Aspartate + 61 Glycine + 52 L-Asparagine + 36 L-Arginine + 8 L-Tryptophan + 27 L-Phenylalanine + 57 L-Lysine + 31 L-Tyrosine + 40 L-Threonine + 6 L-Cysteine + 75 L-Leucine + 13 L-Histidine + 58 L-Valine + 34 L-Proline + 73 L-Isoleucine  (cytoplasm)

7952. r_PAS_chr2-1_0197_subunit_degradation
   681 H2O + 681 ATP + PAS_chr2-1_0197_subunit → 681 H+ + 681 Phosphate + 17 L-Glutamine + 35 L-Glutamate + 681 ADP + 12 L-Methionine + 41 L-Serine + 26 L-Alanine + 23 L-Aspartate + 39 Glycine + 22 L-Asparagine + 23 L-Arginine + 17 L-Tryptophan + 20 L-Phenylalanine + 32 L-Lysine + 20 L-Tyrosine + 34 L-Threonine + 7 L-Cysteine + 45 L-Leucine + 14 L-Histidine + 42 L-Valine + 25 L-Proline + 31 L-Isoleucine  (cytoplasm)

7953. r_PAS_chr2-1_0199_SP_degradation
   27 H2O + 27 ATP + PAS_chr2-1_0199_sp → 27 H+ + 27 Phosphate + 2 L-Glutamate + 27 ADP + L-Methionine + L-Alanine + L-Aspartate + Glycine + 2 L-Lysine + L-Tyrosine + 2 L-Threonine + L-Cysteine + 3 L-Leucine + L-Histidine + 2 L-Valine + 2 L-Proline + L-Isoleucine  (cytoplasm)

7954. r_PAS_chr2-1_0212_SP_degradation
   27 H2O + 27 ATP + PAS_chr2-1_0212_sp → 27 H+ + 27 Phosphate + 2 L-Glutamine + 27 ADP + 2 L-Methionine + 3 L-Serine + L-Asparagine + L-Arginine + L-Phenylalanine + 2 L-Threonine + 2 L-Cysteine + 3 L-Leucine + 2 L-Valine + L-Proline + L-Isoleucine  (cytoplasm)

7955. r_PAS_chr2-1_0226_subunit_degradation
   340 H2O + 340 ATP + PAS_chr2-1_0226_subunit → 340 H+ + 340 Phosphate + 17 L-Glutamine + 12 L-Glutamate + 340 ADP + 17 L-Methionine + 20 L-Serine + 16 L-Alanine + 10 L-Aspartate + 14 Glycine + 10 L-Asparagine + 15 L-Arginine + 2 L-Tryptophan + 17 L-Phenylalanine + 15 L-Lysine + 9 L-Tyrosine + 18 L-Threonine + 4 L-Cysteine + 17 L-Leucine + 4 L-Histidine + 13 L-Valine + 19 L-Proline + 14 L-Isoleucine  (cytoplasm)

7956. r_PAS_chr2-1_0230_subunit_degradation
   412 H2O + 412 ATP + PAS_chr2-1_0230_subunit → 412 H+ + 412 Phosphate + 13 L-Glutamine + 12 L-Glutamate + 412 ADP + 3 L-Methionine + 41 L-Serine + 16 L-Alanine + 22 L-Aspartate + 15 Glycine + 27 L-Asparagine + 11 L-Arginine + 5 L-Tryptophan + 16 L-Phenylalanine + 22 L-Lysine + 13 L-Tyrosine + 13 L-Threonine + 5 L-Cysteine + 41 L-Leucine + 7 L-Histidine + 14 L-Valine + 8 L-Proline + 14 L-Isoleucine  (cytoplasm)

7957. r_PAS_chr2-1_0235_SP_degradation
   27 H2O + 27 ATP + PAS_chr2-1_0235_sp → 27 H+ + 27 Phosphate + L-Glutamine + 27 ADP + 3 L-Methionine + L-Serine + 4 L-Alanine + L-Aspartate + 4 L-Phenylalanine + L-Tyrosine + 2 L-Leucine + L-Histidine + L-Valine + 2 L-Isoleucine  (cytoplasm)

7958. r_PAS_chr2-1_0238_subunit_degradation
   434 H2O + 434 ATP + PAS_chr2-1_0238_subunit → 434 H+ + 434 Phosphate + 9 L-Glutamine + 16 L-Glutamate + 434 ADP + 6 L-Methionine + 29 L-Serine + 35 L-Alanine + 18 L-Aspartate + 30 Glycine + 13 L-Asparagine + 9 L-Arginine + 11 L-Phenylalanine + 23 L-Lysine + 6 L-Tyrosine + 24 L-Threonine + 31 L-Leucine + 6 L-Histidine + 34 L-Valine + 19 L-Proline + 16 L-Isoleucine  (cytoplasm)

7959. r_PAS_chr2-1_0242_subunit_degradation
   557 H2O + 557 ATP + PAS_chr2-1_0242_subunit → 557 H+ + 557 Phosphate + 18 L-Glutamine + 31 L-Glutamate + 557 ADP + 9 L-Methionine + 40 L-Serine + 30 L-Alanine + 22 L-Aspartate + 26 Glycine + 17 L-Asparagine + 27 L-Arginine + 8 L-Tryptophan + 21 L-Phenylalanine + 27 L-Lysine + 15 L-Tyrosine + 12 L-Threonine + 3 L-Cysteine + 41 L-Leucine + 12 L-Histidine + 28 L-Valine + 22 L-Proline + 21 L-Isoleucine  (cytoplasm)

7960. r_PAS_chr2-1_0256_SP_degradation
   27 H2O + 27 ATP + PAS_chr2-1_0256_sp → 27 H+ + 27 Phosphate + 2 L-Glutamine + 2 L-Glutamate + 27 ADP + L-Methionine + L-Serine + 3 L-Aspartate + Glycine + L-Arginine + 4 L-Lysine + L-Threonine + L-Leucine + 2 L-Valine + 2 L-Isoleucine  (cytoplasm)

7961. r_PAS_chr2-1_0257_SP_degradation
   27 H2O + 27 ATP + PAS_chr2-1_0257_sp → 27 H+ + 27 Phosphate + 4 L-Glutamate + 27 ADP + L-Methionine + 2 L-Serine + 2 L-Aspartate + Glycine + 2 L-Arginine + L-Phenylalanine + 2 L-Lysine + L-Tyrosine + 2 L-Threonine + 3 L-Leucine  (cytoplasm)

7962. r_PAS_chr2-1_0279_SP_degradation
   27 H2O + 27 ATP + PAS_chr2-1_0279_sp → 27 H+ + 27 Phosphate + 4 L-Glutamine + 27 ADP + L-Methionine + L-Serine + L-Alanine + Glycine + L-Arginine + L-Tryptophan + 2 L-Phenylalanine + 2 L-Lysine + L-Threonine + 3 L-Leucine + 2 L-Proline + L-Isoleucine  (cytoplasm)

7963. r_PAS_chr2-1_0307_SP_degradation
   23 H2O + 23 ATP + PAS_chr2-1_0307_sp → 23 H+ + 23 Phosphate + 23 ADP + L-Methionine + L-Serine + 2 L-Alanine + 2 Glycine + L-Asparagine + 2 L-Phenylalanine + L-Lysine + 2 L-Threonine + 4 L-Leucine + 2 L-Valine  (cytoplasm)

7964. r_PAS_chr2-1_0344_subunit_degradation
   140 H2O + 140 ATP + PAS_chr2-1_0344_subunit → 140 H+ + 140 Phosphate + 6 L-Glutamine + 8 L-Glutamate + 140 ADP + 5 L-Methionine + 6 L-Serine + 5 L-Alanine + 9 L-Aspartate + 4 Glycine + 4 L-Asparagine + 8 L-Arginine + 2 L-Phenylalanine + 11 L-Lysine + 2 L-Tyrosine + 6 L-Threonine + 6 L-Cysteine + 10 L-Leucine + L-Histidine + 5 L-Valine + 6 L-Proline + 5 L-Isoleucine  (cytoplasm)

7965. r_PAS_chr2-1_0351_subunit_degradation
   730 H2O + 730 ATP + PAS_chr2-1_0351_subunit → 730 H+ + 730 Phosphate + 7 L-Glutamine + 26 L-Glutamate + 730 ADP + 10 L-Methionine + 45 L-Serine + 47 L-Alanine + 15 L-Aspartate + 51 Glycine + 33 L-Asparagine + 20 L-Arginine + 13 L-Tryptophan + 40 L-Phenylalanine + 20 L-Lysine + 26 L-Tyrosine + 20 L-Threonine + 5 L-Cysteine + 50 L-Leucine + 5 L-Histidine + 61 L-Valine + 23 L-Proline + 46 L-Isoleucine  (cytoplasm)

7966. r_PAS_chr2-1_0359_subunit_degradation
   313 H2O + 313 ATP + PAS_chr2-1_0359_subunit → 313 H+ + 313 Phosphate + 11 L-Glutamine + 14 L-Glutamate + 313 ADP + 11 L-Methionine + 9 L-Serine + 11 L-Alanine + 14 L-Aspartate + 12 Glycine + 9 L-Asparagine + 12 L-Arginine + 9 L-Phenylalanine + 17 L-Lysine + 10 L-Tyrosine + 19 L-Threonine + 6 L-Cysteine + 20 L-Leucine + 6 L-Histidine + 16 L-Valine + 23 L-Proline + 13 L-Isoleucine  (cytoplasm)

7967. r_PAS_chr2-1_0363_subunit_degradation
   157 H2O + 157 ATP + PAS_chr2-1_0363_subunit → 157 H+ + 157 Phosphate + 2 L-Glutamine + 6 L-Glutamate + 157 ADP + 2 L-Methionine + 5 L-Serine + 14 L-Alanine + 8 L-Aspartate + 6 Glycine + 5 L-Asparagine + 8 L-Arginine + 4 L-Tryptophan + 8 L-Phenylalanine + 10 L-Lysine + 5 L-Tyrosine + 8 L-Threonine + 6 L-Leucine + 8 L-Histidine + 9 L-Valine + 5 L-Proline + 3 L-Isoleucine  (cytoplasm)

7968. r_PAS_chr2-1_0383_subunit_degradation
   650 H2O + 650 ATP + PAS_chr2-1_0383_subunit → 650 H+ + 650 Phosphate + 18 L-Glutamine + 34 L-Glutamate + 650 ADP + 11 L-Methionine + 49 L-Serine + 30 L-Alanine + 26 L-Aspartate + 37 Glycine + 19 L-Asparagine + 30 L-Arginine + 6 L-Tryptophan + 22 L-Phenylalanine + 29 L-Lysine + 19 L-Tyrosine + 20 L-Threonine + 9 L-Cysteine + 49 L-Leucine + 16 L-Histidine + 20 L-Valine + 30 L-Proline + 27 L-Isoleucine  (cytoplasm)

7969. r_PAS_chr2-1_0395_subunit_degradation
   599 H2O + 599 ATP + PAS_chr2-1_0395_subunit → 599 H+ + 599 Phosphate + 17 L-Glutamine + 28 L-Glutamate + 599 ADP + 6 L-Methionine + 31 L-Serine + 22 L-Alanine + 35 L-Aspartate + 28 Glycine + 32 L-Asparagine + 19 L-Arginine + 6 L-Tryptophan + 15 L-Phenylalanine + 32 L-Lysine + 15 L-Tyrosine + 23 L-Threonine + 6 L-Cysteine + 48 L-Leucine + 8 L-Histidine + 35 L-Valine + 21 L-Proline + 35 L-Isoleucine  (cytoplasm)

7970. r_PAS_chr2-1_0396_subunit_degradation
   711 H2O + 711 ATP + PAS_chr2-1_0396_subunit → 711 H+ + 711 Phosphate + 21 L-Glutamine + 30 L-Glutamate + 711 ADP + 11 L-Methionine + 51 L-Serine + 30 L-Alanine + 37 L-Aspartate + 28 Glycine + 23 L-Asparagine + 22 L-Arginine + 12 L-Tryptophan + 30 L-Phenylalanine + 39 L-Lysine + 26 L-Tyrosine + 27 L-Threonine + 7 L-Cysteine + 55 L-Leucine + 12 L-Histidine + 34 L-Valine + 23 L-Proline + 30 L-Isoleucine  (cytoplasm)

7971. r_PAS_chr2-1_0400_subunit_degradation
   627 H2O + 627 ATP + PAS_chr2-1_0400_subunit → 627 H+ + 627 Phosphate + 15 L-Glutamine + 26 L-Glutamate + 627 ADP + 13 L-Methionine + 45 L-Serine + 25 L-Alanine + 30 L-Aspartate + 32 Glycine + 25 L-Asparagine + 21 L-Arginine + 2 L-Tryptophan + 21 L-Phenylalanine + 27 L-Lysine + 18 L-Tyrosine + 28 L-Threonine + 6 L-Cysteine + 43 L-Leucine + 10 L-Histidine + 35 L-Valine + 30 L-Proline + 32 L-Isoleucine  (cytoplasm)

7972. r_PAS_chr2-1_0409_SP_degradation
   27 H2O + 27 ATP + PAS_chr2-1_0409_sp → 27 H+ + 27 Phosphate + L-Glutamate + 27 ADP + L-Methionine + L-Serine + 2 L-Alanine + L-Arginine + L-Tryptophan + L-Phenylalanine + L-Lysine + 3 L-Threonine + 6 L-Leucine + L-Valine + L-Proline + L-Isoleucine  (cytoplasm)

7973. r_PAS_chr2-1_0419_SP_degradation
   27 H2O + 27 ATP + PAS_chr2-1_0419_sp → 27 H+ + 27 Phosphate + 2 L-Glutamine + 27 ADP + L-Methionine + L-Serine + 2 L-Alanine + L-Aspartate + 4 Glycine + L-Asparagine + L-Arginine + 2 L-Lysine + L-Tyrosine + L-Threonine + L-Leucine + 3 L-Proline  (cytoplasm)

7974. r_PAS_chr2-1_0423_SP_degradation
   26 H2O + 26 ATP + PAS_chr2-1_0423_sp → 26 H+ + 26 Phosphate + 26 ADP + 2 L-Methionine + L-Serine + 2 L-Alanine + Glycine + L-Asparagine + L-Tryptophan + 2 L-Phenylalanine + L-Lysine + L-Threonine + L-Cysteine + 2 L-Leucine + L-Histidine + 2 L-Valine + 2 L-Isoleucine  (cytoplasm)

7975. r_PAS_chr2-1_0454_SP_degradation
   20 H2O + 20 ATP + PAS_chr2-1_0454_sp → 20 H+ + 20 Phosphate + 20 ADP + L-Methionine + 2 L-Serine + 2 L-Alanine + L-Asparagine + L-Phenylalanine + L-Tyrosine + L-Threonine + L-Cysteine + 5 L-Leucine + L-Isoleucine  (cytoplasm)

7976. r_PAS_chr2-1_0456_subunit_degradation
   943 H2O + 943 ATP + PAS_chr2-1_0456_subunit → 943 H+ + 943 Phosphate + 18 L-Glutamine + 56 L-Glutamate + 943 ADP + 12 L-Methionine + 48 L-Serine + 65 L-Alanine + 37 L-Aspartate + 51 Glycine + 37 L-Asparagine + 42 L-Arginine + 6 L-Tryptophan + 23 L-Phenylalanine + 43 L-Lysine + 16 L-Tyrosine + 47 L-Threonine + 13 L-Cysteine + 60 L-Leucine + 15 L-Histidine + 63 L-Valine + 31 L-Proline + 44 L-Isoleucine  (cytoplasm)

7977. r_PAS_chr2-1_0489_SP_degradation
   27 H2O + 27 ATP + PAS_chr2-1_0489_sp → 27 H+ + 27 Phosphate + L-Glutamine + 2 L-Glutamate + 27 ADP + L-Methionine + 5 L-Serine + L-Aspartate + 2 Glycine + 2 L-Asparagine + 2 L-Lysine + L-Tyrosine + L-Threonine + L-Leucine + 2 L-Valine  (cytoplasm)

7978. r_PAS_chr2-1_0500_subunit_degradation
   832 H2O + 832 ATP + PAS_chr2-1_0500_subunit → 832 H+ + 832 Phosphate + 25 L-Glutamine + 27 L-Glutamate + 832 ADP + 12 L-Methionine + 63 L-Serine + 24 L-Alanine + 44 L-Aspartate + 35 Glycine + 37 L-Asparagine + 27 L-Arginine + 2 L-Tryptophan + 28 L-Phenylalanine + 45 L-Lysine + 18 L-Tyrosine + 33 L-Threonine + 10 L-Cysteine + 58 L-Leucine + 12 L-Histidine + 44 L-Valine + 46 L-Proline + 51 L-Isoleucine  (cytoplasm)

7979. r_PAS_chr2-1_0506_subunit_degradation
   590 H2O + 590 ATP + PAS_chr2-1_0506_subunit → 590 H+ + 590 Phosphate + 25 L-Glutamine + 15 L-Glutamate + 590 ADP + 12 L-Methionine + 52 L-Serine + 18 L-Alanine + 22 L-Aspartate + 31 Glycine + 54 L-Asparagine + 23 L-Arginine + 3 L-Tryptophan + 19 L-Phenylalanine + 30 L-Lysine + 4 L-Tyrosine + 33 L-Threonine + 33 L-Leucine + 9 L-Histidine + 20 L-Valine + 30 L-Proline + 22 L-Isoleucine  (cytoplasm)

7980. r_PAS_chr2-1_0512_subunit_degradation
   668 H2O + 668 ATP + PAS_chr2-1_0512_subunit → 668 H+ + 668 Phosphate + 26 L-Glutamine + 41 L-Glutamate + 668 ADP + 11 L-Methionine + 44 L-Serine + 22 L-Alanine + 26 L-Aspartate + 22 Glycine + 26 L-Asparagine + 29 L-Arginine + 4 L-Tryptophan + 29 L-Phenylalanine + 40 L-Lysine + 19 L-Tyrosine + 26 L-Threonine + 7 L-Cysteine + 58 L-Leucine + 18 L-Histidine + 24 L-Valine + 17 L-Proline + 26 L-Isoleucine  (cytoplasm)

7981. r_PAS_chr2-1_0520_subunit_degradation
   601 H2O + 601 ATP + PAS_chr2-1_0520_subunit → 601 H+ + 601 Phosphate + 28 L-Glutamine + 40 L-Glutamate + 601 ADP + 6 L-Methionine + 37 L-Serine + 27 L-Alanine + 42 L-Aspartate + 11 Glycine + 26 L-Asparagine + 30 L-Arginine + 4 L-Tryptophan + 12 L-Phenylalanine + 66 L-Lysine + 11 L-Tyrosine + 21 L-Threonine + L-Cysteine + 34 L-Leucine + 5 L-Histidine + 20 L-Valine + 17 L-Proline + 26 L-Isoleucine  (cytoplasm)

7982. r_PAS_chr2-1_0530_subunit_degradation
   451 H2O + 451 ATP + PAS_chr2-1_0530_subunit → 451 H+ + 451 Phosphate + 11 L-Glutamine + 9 L-Glutamate + 451 ADP + 11 L-Methionine + 37 L-Serine + 29 L-Alanine + 11 L-Aspartate + 21 Glycine + 10 L-Asparagine + 18 L-Arginine + L-Tryptophan + 24 L-Phenylalanine + 19 L-Lysine + 15 L-Tyrosine + 27 L-Threonine + 2 L-Cysteine + 33 L-Leucine + 5 L-Histidine + 22 L-Valine + 17 L-Proline + 26 L-Isoleucine  (cytoplasm)

7983. r_PAS_chr2-1_0545_subunit_degradation
   470 H2O + 470 ATP + PAS_chr2-1_0545_subunit → 470 H+ + 470 Phosphate + 21 L-Glutamine + 22 L-Glutamate + 470 ADP + 12 L-Methionine + 38 L-Serine + 21 L-Alanine + 19 L-Aspartate + 13 Glycine + 17 L-Asparagine + 21 L-Arginine + 5 L-Tryptophan + 22 L-Phenylalanine + 26 L-Lysine + 11 L-Tyrosine + 11 L-Threonine + 5 L-Cysteine + 35 L-Leucine + 9 L-Histidine + 24 L-Valine + 17 L-Proline + 14 L-Isoleucine  (cytoplasm)

7984. r_PAS_chr2-1_0549_SP_degradation
   27 H2O + 27 ATP + PAS_chr2-1_0549_sp → 27 H+ + 27 Phosphate + 27 ADP + L-Methionine + 4 L-Serine + L-Alanine + Glycine + 2 L-Arginine + L-Phenylalanine + L-Lysine + L-Tyrosine + L-Threonine + 2 L-Leucine + L-Histidine + 3 L-Proline + 2 L-Isoleucine  (cytoplasm)

7985. r_PAS_chr2-1_0554_subunit_degradation
   159 H2O + 159 ATP + PAS_chr2-1_0554_subunit → 159 H+ + 159 Phosphate + 4 L-Glutamine + 8 L-Glutamate + 159 ADP + 4 L-Methionine + 13 L-Serine + 8 L-Alanine + 7 L-Aspartate + 6 Glycine + 6 L-Asparagine + 5 L-Arginine + 5 L-Phenylalanine + 11 L-Lysine + 4 L-Tyrosine + 9 L-Threonine + 8 L-Cysteine + 9 L-Leucine + L-Histidine + 9 L-Valine + 4 L-Proline + 3 L-Isoleucine  (cytoplasm)

7986. r_PAS_chr2-1_0580_SP_degradation
   31 H2O + 31 ATP + PAS_chr2-1_0580_sp → 31 H+ + 31 Phosphate + 31 ADP + 2 L-Methionine + L-Serine + 2 L-Alanine + 2 Glycine + 5 L-Phenylalanine + 2 L-Lysine + L-Tyrosine + L-Threonine + L-Cysteine + 2 L-Leucine + 2 L-Histidine + 2 L-Valine + L-Isoleucine  (cytoplasm)

7987. r_PAS_chr2-1_0649_subunit_degradation
   707 H2O + 707 ATP + PAS_chr2-1_0649_subunit → 707 H+ + 707 Phosphate + 17 L-Glutamine + 23 L-Glutamate + 707 ADP + 14 L-Methionine + 44 L-Serine + 35 L-Alanine + 18 L-Aspartate + 42 Glycine + 20 L-Asparagine + 21 L-Arginine + 16 L-Tryptophan + 50 L-Phenylalanine + 19 L-Lysine + 27 L-Tyrosine + 37 L-Threonine + 9 L-Cysteine + 42 L-Leucine + 6 L-Histidine + 41 L-Valine + 20 L-Proline + 44 L-Isoleucine  (cytoplasm)

7988. r_PAS_chr2-1_0668_subunit_degradation
   1046 H2O + 1046 ATP + PAS_chr2-1_0668_subunit → 1046 H+ + 1046 Phosphate + 16 L-Glutamine + 60 L-Glutamate + 1046 ADP + 11 L-Methionine + 66 L-Serine + 31 L-Alanine + 69 L-Aspartate + 22 Glycine + 50 L-Asparagine + 46 L-Arginine + 12 L-Tryptophan + 46 L-Phenylalanine + 65 L-Lysine + 31 L-Tyrosine + 42 L-Threonine + 91 L-Leucine + 19 L-Histidine + 49 L-Valine + 36 L-Proline + 44 L-Isoleucine  (cytoplasm)

7989. r_PAS_chr2-1_0673_subunit_degradation
   599 H2O + 599 ATP + PAS_chr2-1_0673_subunit → 599 H+ + 599 Phosphate + 19 L-Glutamine + 29 L-Glutamate + 599 ADP + 13 L-Methionine + 39 L-Serine + 17 L-Alanine + 29 L-Aspartate + 25 Glycine + 23 L-Asparagine + 30 L-Arginine + 7 L-Tryptophan + 22 L-Phenylalanine + 29 L-Lysine + 21 L-Tyrosine + 21 L-Threonine + 5 L-Cysteine + 40 L-Leucine + 16 L-Histidine + 23 L-Valine + 21 L-Proline + 33 L-Isoleucine  (cytoplasm)

7990. r_PAS_chr2-1_0687_SP_degradation
   27 H2O + 27 ATP + PAS_chr2-1_0687_sp → 27 H+ + 27 Phosphate + L-Glutamate + 27 ADP + 2 L-Methionine + 5 L-Alanine + 2 Glycine + L-Asparagine + 4 L-Phenylalanine + 2 L-Threonine + L-Cysteine + L-Leucine + 2 L-Proline  (cytoplasm)

7991. r_PAS_chr2-1_0692_SP_degradation
   27 H2O + 27 ATP + PAS_chr2-1_0692_sp → 27 H+ + 27 Phosphate + 27 ADP + L-Methionine + L-Serine + 2 L-Alanine + 2 Glycine + L-Tryptophan + L-Phenylalanine + L-Lysine + 2 L-Tyrosine + 2 L-Threonine + L-Cysteine + 4 L-Leucine + L-Valine + 2 L-Isoleucine  (cytoplasm)

7992. r_PAS_chr2-1_0694_subunit_degradation
   952 H2O + 952 ATP + PAS_chr2-1_0694_subunit → 952 H+ + 952 Phosphate + 23 L-Glutamine + 55 L-Glutamate + 952 ADP + 14 L-Methionine + 74 L-Serine + 27 L-Alanine + 49 L-Aspartate + 24 Glycine + 39 L-Asparagine + 33 L-Arginine + 3 L-Tryptophan + 25 L-Phenylalanine + 44 L-Lysine + 16 L-Tyrosine + 43 L-Threonine + 6 L-Cysteine + 99 L-Leucine + 17 L-Histidine + 51 L-Valine + 31 L-Proline + 61 L-Isoleucine  (cytoplasm)

7993. r_PAS_chr2-1_0695_SP_degradation
   27 H2O + 27 ATP + PAS_chr2-1_0695_sp → 27 H+ + 27 Phosphate + L-Glutamate + 27 ADP + L-Methionine + L-Aspartate + 4 L-Asparagine + L-Phenylalanine + L-Lysine + 2 L-Tyrosine + 5 L-Threonine + L-Leucine + L-Valine + L-Proline + 2 L-Isoleucine  (cytoplasm)

7994. r_PAS_chr2-1_0697_subunit_degradation
   1943 H2O + 1943 ATP + PAS_chr2-1_0697_subunit → 1943 H+ + 1943 Phosphate + 76 L-Glutamine + 108 L-Glutamate + 1943 ADP + 24 L-Methionine + 132 L-Serine + 62 L-Alanine + 76 L-Aspartate + 57 Glycine + 88 L-Asparagine + 63 L-Arginine + 19 L-Tryptophan + 74 L-Phenylalanine + 103 L-Lysine + 61 L-Tyrosine + 76 L-Threonine + 26 L-Cysteine + 155 L-Leucine + 31 L-Histidine + 89 L-Valine + 77 L-Proline + 99 L-Isoleucine  (cytoplasm)

7995. r_PAS_chr2-1_0698_subunit_degradation
   404 H2O + 404 ATP + PAS_chr2-1_0698_subunit → 404 H+ + 404 Phosphate + 12 L-Glutamine + 13 L-Glutamate + 404 ADP + 6 L-Methionine + 38 L-Serine + 18 L-Alanine + 21 L-Aspartate + 21 Glycine + 9 L-Asparagine + 11 L-Arginine + 4 L-Tryptophan + 19 L-Phenylalanine + 21 L-Lysine + 10 L-Tyrosine + 17 L-Threonine + 2 L-Cysteine + 27 L-Leucine + 5 L-Histidine + 18 L-Valine + 19 L-Proline + 21 L-Isoleucine  (cytoplasm)

7996. r_PAS_chr2-1_0716_subunit_degradation
   728 H2O + 728 ATP + PAS_chr2-1_0716_subunit → 728 H+ + 728 Phosphate + 24 L-Glutamine + 23 L-Glutamate + 728 ADP + 15 L-Methionine + 44 L-Serine + 50 L-Alanine + 31 L-Aspartate + 37 Glycine + 34 L-Asparagine + 24 L-Arginine + 4 L-Tryptophan + 17 L-Phenylalanine + 35 L-Lysine + 18 L-Tyrosine + 30 L-Threonine + 10 L-Cysteine + 42 L-Leucine + 20 L-Histidine + 37 L-Valine + 28 L-Proline + 38 L-Isoleucine  (cytoplasm)

7997. r_PAS_chr2-1_0727_SP_degradation
   27 H2O + 27 ATP + PAS_chr2-1_0727_sp → 27 H+ + 27 Phosphate + 2 L-Glutamine + 27 ADP + 2 L-Methionine + L-Serine + 2 L-Alanine + Glycine + L-Lysine + L-Tyrosine + L-Threonine + L-Cysteine + 4 L-Leucine + L-Histidine + L-Valine + L-Proline + 2 L-Isoleucine  (cytoplasm)

7998. r_PAS_chr2-1_0739_SP_degradation
   20 H2O + 20 ATP + PAS_chr2-1_0739_sp → 20 H+ + 20 Phosphate + L-Glutamate + 20 ADP + L-Methionine + L-Serine + L-Alanine + 2 L-Phenylalanine + L-Tyrosine + 2 L-Threonine + 2 L-Leucine + 3 L-Valine + L-Proline + L-Isoleucine  (cytoplasm)

7999. r_PAS_chr2-1_0751_SP_degradation
   27 H2O + 27 ATP + PAS_chr2-1_0751_sp → 27 H+ + 27 Phosphate + 27 ADP + L-Methionine + 2 L-Alanine + Glycine + L-Asparagine + L-Arginine + L-Tryptophan + 2 L-Phenylalanine + L-Lysine + 2 L-Tyrosine + 2 L-Threonine + L-Leucine + 3 L-Valine + 2 L-Proline + L-Isoleucine  (cytoplasm)

8000. r_PAS_chr2-1_0753_SP_degradation
   27 H2O + 27 ATP + PAS_chr2-1_0753_sp → 27 H+ + 27 Phosphate + 27 ADP + 2 L-Methionine + L-Serine + 3 L-Alanine + 3 L-Phenylalanine + L-Lysine + 3 L-Tyrosine + L-Threonine + 4 L-Leucine + L-Histidine + L-Valine + L-Isoleucine  (cytoplasm)

8001. r_PAS_chr2-1_0756_subunit_degradation
   1875 H2O + 1875 ATP + PAS_chr2-1_0756_subunit → 1875 H+ + 1875 Phosphate + 44 L-Glutamine + 90 L-Glutamate + 1875 ADP + 29 L-Methionine + 111 L-Serine + 87 L-Alanine + 79 L-Aspartate + 73 Glycine + 75 L-Asparagine + 84 L-Arginine + 16 L-Tryptophan + 77 L-Phenylalanine + 87 L-Lysine + 59 L-Tyrosine + 92 L-Threonine + 24 L-Cysteine + 137 L-Leucine + 21 L-Histidine + 107 L-Valine + 55 L-Proline + 97 L-Isoleucine  (cytoplasm)

8002. r_PAS_chr2-1_0759_SP_degradation
   27 H2O + 27 ATP + PAS_chr2-1_0759_sp → 27 H+ + 27 Phosphate + L-Glutamine + L-Glutamate + 27 ADP + L-Methionine + L-Serine + L-Aspartate + Glycine + 2 L-Tryptophan + 2 L-Phenylalanine + 2 L-Lysine + L-Threonine + L-Cysteine + 6 L-Leucine + L-Proline  (cytoplasm)

8003. r_PAS_chr2-1_0760_subunit_degradation
   305 H2O + 305 ATP + PAS_chr2-1_0760_subunit → 305 H+ + 305 Phosphate + 11 L-Glutamine + 22 L-Glutamate + 305 ADP + 8 L-Methionine + 16 L-Serine + 15 L-Alanine + 11 L-Aspartate + 11 Glycine + 9 L-Asparagine + 16 L-Arginine + 2 L-Tryptophan + 11 L-Phenylalanine + 13 L-Lysine + 7 L-Tyrosine + 13 L-Threonine + 3 L-Cysteine + 23 L-Leucine + L-Histidine + 15 L-Valine + 14 L-Proline + 15 L-Isoleucine  (cytoplasm)

8004. r_PAS_chr2-1_0763_subunit_degradation
   382 H2O + 382 ATP + PAS_chr2-1_0763_subunit → 382 H+ + 382 Phosphate + 11 L-Glutamine + 13 L-Glutamate + 382 ADP + 12 L-Methionine + 19 L-Serine + 16 L-Alanine + 20 L-Aspartate + 27 Glycine + 13 L-Asparagine + 16 L-Arginine + L-Tryptophan + 16 L-Phenylalanine + 16 L-Lysine + 12 L-Tyrosine + 20 L-Threonine + 2 L-Cysteine + 29 L-Leucine + 7 L-Histidine + 22 L-Valine + 8 L-Proline + 15 L-Isoleucine  (cytoplasm)

8005. r_PAS_chr2-1_0776_subunit_degradation
   1172 H2O + 1172 ATP + PAS_chr2-1_0776_subunit → 1172 H+ + 1172 Phosphate + 30 L-Glutamine + 56 L-Glutamate + 1172 ADP + 15 L-Methionine + 70 L-Serine + 71 L-Alanine + 45 L-Aspartate + 77 Glycine + 54 L-Asparagine + 29 L-Arginine + 10 L-Tryptophan + 48 L-Phenylalanine + 70 L-Lysine + 27 L-Tyrosine + 40 L-Threonine + 5 L-Cysteine + 76 L-Leucine + 16 L-Histidine + 73 L-Valine + 36 L-Proline + 55 L-Isoleucine  (cytoplasm)

8006. r_PAS_chr2-1_0778_SP_degradation
   22 H2O + 22 ATP + PAS_chr2-1_0778_sp → 22 H+ + 22 Phosphate + 22 ADP + L-Methionine + L-Serine + 3 L-Alanine + L-Tryptophan + L-Phenylalanine + 2 L-Threonine + 3 L-Leucine + L-Histidine + 2 L-Valine + 2 L-Isoleucine  (cytoplasm)

8007. r_PAS_chr2-1_0786_subunit_degradation
   503 H2O + 503 ATP + PAS_chr2-1_0786_subunit → 503 H+ + 503 Phosphate + 8 L-Glutamine + 16 L-Glutamate + 503 ADP + 10 L-Methionine + 38 L-Serine + 17 L-Alanine + 22 L-Aspartate + 27 Glycine + 17 L-Asparagine + 24 L-Arginine + 8 L-Tryptophan + 21 L-Phenylalanine + 16 L-Lysine + 21 L-Tyrosine + 13 L-Threonine + 10 L-Cysteine + 40 L-Leucine + 15 L-Histidine + 24 L-Valine + 23 L-Proline + 18 L-Isoleucine  (cytoplasm)

8008. r_PAS_chr2-1_0787_SP_degradation
   26 H2O + 26 ATP + PAS_chr2-1_0787_sp → 26 H+ + 26 Phosphate + L-Glutamate + 26 ADP + L-Methionine + L-Serine + 3 L-Alanine + 2 L-Phenylalanine + 2 L-Threonine + L-Cysteine + 3 L-Leucine + 5 L-Valine + L-Proline  (cytoplasm)

8009. r_PAS_chr2-1_0807_SP_degradation
   27 H2O + 27 ATP + PAS_chr2-1_0807_sp → 27 H+ + 27 Phosphate + L-Glutamine + L-Glutamate + 27 ADP + L-Methionine + 2 L-Serine + 4 L-Aspartate + 2 Glycine + L-Asparagine + 3 L-Arginine + 2 L-Threonine + 3 L-Proline + L-Isoleucine  (cytoplasm)

8010. r_PAS_chr2-1_0813_subunit_degradation
   1207 H2O + 1207 ATP + PAS_chr2-1_0813_subunit → 1207 H+ + 1207 Phosphate + 28 L-Glutamine + 51 L-Glutamate + 1207 ADP + 22 L-Methionine + 104 L-Serine + 58 L-Alanine + 44 L-Aspartate + 54 Glycine + 43 L-Asparagine + 16 L-Arginine + 7 L-Tryptophan + 44 L-Phenylalanine + 56 L-Lysine + 18 L-Tyrosine + 58 L-Threonine + 17 L-Cysteine + 97 L-Leucine + 14 L-Histidine + 91 L-Valine + 29 L-Proline + 79 L-Isoleucine  (cytoplasm)

8011. r_PAS_chr2-1_0853_subunit_degradation
   682 H2O + 682 ATP + PAS_chr2-1_0853_subunit → 682 H+ + 682 Phosphate + 20 L-Glutamine + 35 L-Glutamate + 682 ADP + 7 L-Methionine + 33 L-Serine + 49 L-Alanine + 23 L-Aspartate + 48 Glycine + 28 L-Asparagine + 15 L-Arginine + 6 L-Tryptophan + 23 L-Phenylalanine + 37 L-Lysine + 15 L-Tyrosine + 34 L-Threonine + 4 L-Cysteine + 37 L-Leucine + 9 L-Histidine + 47 L-Valine + 21 L-Proline + 35 L-Isoleucine  (cytoplasm)

8012. r_PAS_chr2-1_0856_subunit_degradation
   318 H2O + 318 ATP + PAS_chr2-1_0856_subunit → 318 H+ + 318 Phosphate + 11 L-Glutamine + 8 L-Glutamate + 318 ADP + 5 L-Methionine + 21 L-Serine + 14 L-Alanine + 14 L-Aspartate + 19 Glycine + 12 L-Asparagine + 5 L-Arginine + 6 L-Phenylalanine + 25 L-Lysine + 2 L-Tyrosine + 17 L-Threonine + 5 L-Cysteine + 38 L-Leucine + 5 L-Histidine + 14 L-Valine + 4 L-Proline + 21 L-Isoleucine  (cytoplasm)

8013. r_PAS_chr2-1_0862_subunit_degradation
   482 H2O + 482 ATP + PAS_chr2-1_0862_subunit → 482 H+ + 482 Phosphate + 14 L-Glutamine + 17 L-Glutamate + 482 ADP + 6 L-Methionine + 23 L-Serine + 34 L-Alanine + 23 L-Aspartate + 32 Glycine + 24 L-Asparagine + 16 L-Arginine + 4 L-Tryptophan + 10 L-Phenylalanine + 25 L-Lysine + 14 L-Tyrosine + 20 L-Threonine + 3 L-Cysteine + 35 L-Leucine + 5 L-Histidine + 25 L-Valine + 18 L-Proline + 24 L-Isoleucine  (cytoplasm)

8014. r_PAS_chr2-1_0864_subunit_degradation
   386 H2O + 386 ATP + PAS_chr2-1_0864_subunit → 386 H+ + 386 Phosphate + 13 L-Glutamine + 19 L-Glutamate + 386 ADP + 8 L-Methionine + 29 L-Serine + 25 L-Alanine + 14 L-Aspartate + 12 Glycine + 11 L-Asparagine + 18 L-Arginine + L-Tryptophan + 7 L-Phenylalanine + 12 L-Lysine + 7 L-Tyrosine + 17 L-Threonine + 3 L-Cysteine + 35 L-Leucine + 6 L-Histidine + 24 L-Valine + 21 L-Proline + 16 L-Isoleucine  (cytoplasm)